A KEGG organism pathway
Organism: Wolbachia endosymbiont of Drosophila ananassae (Prokaryotes > Bacteria > Alphaproteobacteria > Wolbachia)
Derived from the reference map by orthology, which does not show that the pathway is active here.

[Reaction sequence 1]
(1) Acetyl-[acyl-carrier protein] + Malonyl-[acyl-carrier protein] => Acetoacetyl-[acp]. Acetyl-[acyl-carrier protein] + Malonyl-[acyl-carrier protein] <=> Acetoacetyl-[acp] + CO2 + Acyl-carrier protein (R04355, EC 2.3.1.179). Catalysed by 3-oxoacyl-[acyl-carrier-protein] synthase II: fabF (EA652_1159).
(2) Acetoacetyl-[acp] <=> (3R)-3-Hydroxybutanoyl-[acyl-carrier protein]. (3R)-3-Hydroxybutanoyl-[acyl-carrier protein] + NADP+ <=> Acetoacetyl-[acp] + NADPH + H+ (R04533, EC 1.1.1.100). Catalysed by 3-oxoacyl-[acyl-carrier protein] reductase: fabG (EA652_0498).
(3) (3R)-3-Hydroxybutanoyl-[acyl-carrier protein] <=> But-2-enoyl-[acyl-carrier protein]. (3R)-3-Hydroxybutanoyl-[acyl-carrier protein] <=> But-2-enoyl-[acyl-carrier protein] + H2O (R04428, EC 4.2.1.59). Catalysed by 3-hydroxyacyl-[acyl-carrier-protein] dehydratase: fabZ (EA652_1110).
(4) But-2-enoyl-[acyl-carrier protein] <=> Butyryl-[acp]. Butyryl-[acp] + NAD+ <=> But-2-enoyl-[acyl-carrier protein] + NADH + H+ (R04429, EC 1.3.1.9). Catalysed by enoyl-[acyl-carrier protein] reductase I: fabI (EA652_0159); enoyl-[acyl-carrier protein] reductase II: EA652_1137. Alternatively: Butyryl-[acp] + NADP+ <=> But-2-enoyl-[acyl-carrier protein] + NADPH + H+ (R04430, EC 1.3.1.10). Catalysed by enoyl-[acyl-carrier protein] reductase I: fabI.
(5) Butyryl-[acp] + Malonyl-[acyl-carrier protein] => 3-Oxohexanoyl-[acp]. Butyryl-[acp] + Malonyl-[acyl-carrier protein] <=> 3-Oxohexanoyl-[acp] + CO2 + Acyl-carrier protein (R04952, EC 2.3.1.179). Catalysed by 3-oxoacyl-[acyl-carrier-protein] synthase II: fabF.
(6) 3-Oxohexanoyl-[acp] <=> (3R)-3-Hydroxyhexanoyl-[acyl-carrier protein]. (3R)-3-Hydroxyhexanoyl-[acyl-carrier protein] + NADP+ <=> 3-Oxohexanoyl-[acp] + NADPH + H+ (R04953, EC 1.1.1.100). Catalysed by 3-oxoacyl-[acyl-carrier protein] reductase: fabG.
(7) (3R)-3-Hydroxyhexanoyl-[acyl-carrier protein] <=> trans-Hex-2-enoyl-[acp]. (3R)-3-Hydroxyhexanoyl-[acyl-carrier protein] <=> trans-Hex-2-enoyl-[acp] + H2O (R04954, EC 4.2.1.59). Catalysed by 3-hydroxyacyl-[acyl-carrier-protein] dehydratase: fabZ.
(8) trans-Hex-2-enoyl-[acp] <=> Hexanoyl-[acp]. Hexanoyl-[acp] + NAD+ <=> trans-Hex-2-enoyl-[acp] + NADH + H+ (R04955, EC 1.3.1.9). Catalysed by enoyl-[acyl-carrier protein] reductase I: fabI; enoyl-[acyl-carrier protein] reductase II: EA652_1137. Alternatively: Hexanoyl-[acp] + NADP+ <=> trans-Hex-2-enoyl-[acp] + NADPH + H+ (R04956, EC 1.3.1.10). Catalysed by enoyl-[acyl-carrier protein] reductase I: fabI.
(9) Hexanoyl-[acp] + Malonyl-[acyl-carrier protein] => 3-Oxooctanoyl-[acp]. Hexanoyl-[acp] + Malonyl-[acyl-carrier protein] <=> 3-Oxooctanoyl-[acp] + CO2 + Acyl-carrier protein (R04957, EC 2.3.1.179). Catalysed by 3-oxoacyl-[acyl-carrier-protein] synthase II: fabF.
(10) 3-Oxooctanoyl-[acp] <=> (3R)-3-Hydroxyoctanoyl-[acyl-carrier protein]. (3R)-3-Hydroxyoctanoyl-[acyl-carrier protein] + NADP+ <=> 3-Oxooctanoyl-[acp] + NADPH + H+ (R04536, EC 1.1.1.100). Catalysed by 3-oxoacyl-[acyl-carrier protein] reductase: fabG.
(11) (3R)-3-Hydroxyoctanoyl-[acyl-carrier protein] <=> trans-Oct-2-enoyl-[acp]. (3R)-3-Hydroxyoctanoyl-[acyl-carrier protein] <=> trans-Oct-2-enoyl-[acp] + H2O (R04537, EC 4.2.1.59). Catalysed by 3-hydroxyacyl-[acyl-carrier-protein] dehydratase: fabZ.
(12) trans-Oct-2-enoyl-[acp] <=> Octanoyl-[acp]. Octanoyl-[acp] + NAD+ <=> trans-Oct-2-enoyl-[acp] + NADH + H+ (R04958, EC 1.3.1.9). Catalysed by enoyl-[acyl-carrier protein] reductase I: fabI; enoyl-[acyl-carrier protein] reductase II: EA652_1137. Alternatively: Octanoyl-[acp] + NADP+ <=> trans-Oct-2-enoyl-[acp] + NADPH + H+ (R04959, EC 1.3.1.10). Catalysed by enoyl-[acyl-carrier protein] reductase I: fabI.
(13) Octanoyl-[acp] + Malonyl-[acyl-carrier protein] => 3-Oxodecanoyl-[acp]. Octanoyl-[acp] + Malonyl-[acyl-carrier protein] <=> 3-Oxodecanoyl-[acp] + CO2 + Acyl-carrier protein (R04960, EC 2.3.1.179). Catalysed by 3-oxoacyl-[acyl-carrier-protein] synthase II: fabF.
(14) 3-Oxodecanoyl-[acp] <=> (3R)-3-Hydroxydecanoyl-[acyl-carrier protein]. (3R)-3-Hydroxydecanoyl-[acyl-carrier protein] + NADP+ <=> 3-Oxodecanoyl-[acp] + NADPH (R04534, EC 1.1.1.100). Catalysed by 3-oxoacyl-[acyl-carrier protein] reductase: fabG.
(15) (3R)-3-Hydroxydecanoyl-[acyl-carrier protein] <=> trans-Dec-2-enoyl-[acp]. (3R)-3-Hydroxydecanoyl-[acyl-carrier protein] <=> trans-Dec-2-enoyl-[acp] + H2O (R04535, EC 4.2.1.59). Catalysed by 3-hydroxyacyl-[acyl-carrier-protein] dehydratase: fabZ.
(16) trans-Dec-2-enoyl-[acp] <=> Decanoyl-[acp]. Decanoyl-[acp] + NAD+ <=> trans-Dec-2-enoyl-[acp] + NADH + H+ (R04961, EC 1.3.1.9). Catalysed by enoyl-[acyl-carrier protein] reductase I: fabI; enoyl-[acyl-carrier protein] reductase II: EA652_1137. Alternatively: Decanoyl-[acp] + NADP+ <=> trans-Dec-2-enoyl-[acp] + NADPH + H+ (R04962, EC 1.3.1.10). Catalysed by enoyl-[acyl-carrier protein] reductase I: fabI.
(17) Decanoyl-[acp] + Malonyl-[acyl-carrier protein] => 3-Oxododecanoyl-[acp]. Decanoyl-[acp] + Malonyl-[acyl-carrier protein] <=> 3-Oxododecanoyl-[acp] + CO2 + Acyl-carrier protein (R04963, EC 2.3.1.179). Catalysed by 3-oxoacyl-[acyl-carrier-protein] synthase II: fabF.
(18) 3-Oxododecanoyl-[acp] <=> (3R)-3-Hydroxydodecanoyl-[acyl-carrier protein]. (3R)-3-Hydroxydodecanoyl-[acyl-carrier protein] + NADP+ <=> 3-Oxododecanoyl-[acp] + NADPH + H+ (R04964, EC 1.1.1.100). Catalysed by 3-oxoacyl-[acyl-carrier protein] reductase: fabG.
(19) (3R)-3-Hydroxydodecanoyl-[acyl-carrier protein] <=> trans-Dodec-2-enoyl-[acp]. (3R)-3-Hydroxydodecanoyl-[acyl-carrier protein] <=> trans-Dodec-2-enoyl-[acp] + H2O (R04965, EC 4.2.1.59). Catalysed by 3-hydroxyacyl-[acyl-carrier-protein] dehydratase: fabZ.
(20) trans-Dodec-2-enoyl-[acp] <=> Dodecanoyl-[acyl-carrier protein]. Dodecanoyl-[acyl-carrier protein] + NAD+ <=> trans-Dodec-2-enoyl-[acp] + NADH + H+ (R04724, EC 1.3.1.9). Catalysed by enoyl-[acyl-carrier protein] reductase I: fabI; enoyl-[acyl-carrier protein] reductase II: EA652_1137. Alternatively: Dodecanoyl-[acyl-carrier protein] + NADP+ <=> trans-Dodec-2-enoyl-[acp] + NADPH + H+ (R04725, EC 1.3.1.10). Catalysed by enoyl-[acyl-carrier protein] reductase I: fabI.
(21) Dodecanoyl-[acyl-carrier protein] + Malonyl-[acyl-carrier protein] => 3-Oxotetradecanoyl-[acp]. Dodecanoyl-[acyl-carrier protein] + Malonyl-[acyl-carrier protein] <=> 3-Oxotetradecanoyl-[acp] + CO2 + Acyl-carrier protein (R04726, EC 2.3.1.179). Catalysed by 3-oxoacyl-[acyl-carrier-protein] synthase II: fabF.
(22) 3-Oxotetradecanoyl-[acp] <=> (3R)-3-Hydroxytetradecanoyl-[acyl-carrier protein]. (3R)-3-Hydroxytetradecanoyl-[acyl-carrier protein] + NADP+ <=> 3-Oxotetradecanoyl-[acp] + NADPH + H+ (R04566, EC 1.1.1.100). Catalysed by 3-oxoacyl-[acyl-carrier protein] reductase: fabG.
(23) (3R)-3-Hydroxytetradecanoyl-[acyl-carrier protein] <=> trans-Tetradec-2-enoyl-[acp]. (3R)-3-Hydroxytetradecanoyl-[acyl-carrier protein] <=> trans-Tetradec-2-enoyl-[acp] + H2O (R04568, EC 4.2.1.59). Catalysed by 3-hydroxyacyl-[acyl-carrier-protein] dehydratase: fabZ.
(24) trans-Tetradec-2-enoyl-[acp] <=> Tetradecanoyl-[acp]. Tetradecanoyl-[acp] + NAD+ <=> trans-Tetradec-2-enoyl-[acp] + NADH + H+ (R04966, EC 1.3.1.9). Catalysed by enoyl-[acyl-carrier protein] reductase I: fabI; enoyl-[acyl-carrier protein] reductase II: EA652_1137. Alternatively: Tetradecanoyl-[acp] + NADP+ <=> trans-Tetradec-2-enoyl-[acp] + NADPH + H+ (R04967, EC 1.3.1.10). Catalysed by enoyl-[acyl-carrier protein] reductase I: fabI.
(25) Tetradecanoyl-[acp] + Malonyl-[acyl-carrier protein] => 3-Oxohexadecanoyl-[acp]. Tetradecanoyl-[acp] + Malonyl-[acyl-carrier protein] <=> 3-Oxohexadecanoyl-[acp] + CO2 + Acyl-carrier protein (R04968, EC 2.3.1.179). Catalysed by 3-oxoacyl-[acyl-carrier-protein] synthase II: fabF.
(26) 3-Oxohexadecanoyl-[acp] <=> (3R)-3-Hydroxypalmitoyl-[acyl-carrier protein]. (3R)-3-Hydroxypalmitoyl-[acyl-carrier protein] + NADP+ <=> 3-Oxohexadecanoyl-[acp] + NADPH + H+ (R04543, EC 1.1.1.100). Catalysed by 3-oxoacyl-[acyl-carrier protein] reductase: fabG.
(27) (3R)-3-Hydroxypalmitoyl-[acyl-carrier protein] <=> trans-Hexadec-2-enoyl-[acp]. (3R)-3-Hydroxypalmitoyl-[acyl-carrier protein] <=> trans-Hexadec-2-enoyl-[acp] + H2O (R04544, EC 4.2.1.59). Catalysed by 3-hydroxyacyl-[acyl-carrier-protein] dehydratase: fabZ.
(28) trans-Hexadec-2-enoyl-[acp] <=> Hexadecanoyl-[acp]. Hexadecanoyl-[acp] + NAD+ <=> trans-Hexadec-2-enoyl-[acp] + NADH + H+ (R04969, EC 1.3.1.9). Catalysed by enoyl-[acyl-carrier protein] reductase I: fabI; enoyl-[acyl-carrier protein] reductase II: EA652_1137. Alternatively: Hexadecanoyl-[acp] + NADP+ <=> trans-Hexadec-2-enoyl-[acp] + NADPH + H+ (R04970, EC 1.3.1.10). Catalysed by enoyl-[acyl-carrier protein] reductase I: fabI.

[Reaction sequence 2 (genes listed for only part of it)]
(1) Acetyl-CoA <=> Malonyl-CoA. Reaction R00742. No gene is listed for this step.
(2) Malonyl-CoA => Malonyl-[acyl-carrier protein]. Malonyl-CoA + Acyl-carrier protein <=> CoA + Malonyl-[acyl-carrier protein] (R01626, EC 2.3.1.39). Catalysed by [acyl-carrier-protein] S-malonyltransferase: fabD (EA652_0827).
(3) From the substrate of step 1: Acetyl-CoA => Acetyl-[acyl-carrier protein]. Reaction R01624. No gene is listed for this step.
(4) Acetyl-[acyl-carrier protein] + Malonyl-[acyl-carrier protein] => Acetoacetyl-[acp]. Reaction R04355 (fabF), as in step 1 of reaction sequence 1.
  Alternative to steps 3-4: Acetyl-CoA + Malonyl-[acyl-carrier protein] => Acetoacetyl-[acp]. Acetyl-CoA + Malonyl-[acyl-carrier protein] <=> Acetoacetyl-[acp] + CoA + CO2 (R10707, EC 2.3.1.180). Catalysed by 3-oxoacyl-[acyl-carrier-protein] synthase III: fabH (EA652_0931).

[Further reactions]
  Acyl-[acyl-carrier protein] + Malonyl-[acyl-carrier protein] => 3-Oxoacyl-[acyl-carrier protein]. Acyl-[acyl-carrier protein] + Malonyl-[acyl-carrier protein] <=> 3-Oxoacyl-[acyl-carrier protein] + CO2 + Acyl-carrier protein (R02768, EC 2.3.1.179). Catalysed by 3-oxoacyl-[acyl-carrier-protein] synthase II: fabF.
  3-Oxoacyl-[acyl-carrier protein] <=> (3R)-3-Hydroxyacyl-[acyl-carrier protein]. (3R)-3-Hydroxyacyl-[acyl-carrier protein] + NADP+ <=> 3-Oxoacyl-[acyl-carrier protein] + NADPH + H+ (R02767, EC 1.1.1.100). Catalysed by 3-oxoacyl-[acyl-carrier protein] reductase: fabG.
  (3R)-3-Hydroxyacyl-[acyl-carrier protein] <=> trans-2,3-Dehydroacyl-[acyl-carrier protein]. (3R)-3-Hydroxyacyl-[acyl-carrier protein] <=> trans-2,3-Dehydroacyl-[acyl-carrier protein] + H2O (R10208, EC 4.2.1.59). Catalysed by 3-hydroxyacyl-[acyl-carrier-protein] dehydratase: fabZ.
  trans-2,3-Dehydroacyl-[acyl-carrier protein] <=> Acyl-[acyl-carrier protein]. Acyl-[acyl-carrier protein] + NAD+ <=> trans-2,3-Dehydroacyl-[acyl-carrier protein] + NADH + H+ (R01403, EC 1.3.1.9). Catalysed by enoyl-[acyl-carrier protein] reductase I: fabI; enoyl-[acyl-carrier protein] reductase II: EA652_1137.
  trans-2,3-Dehydroacyl-[acyl-carrier protein] <=> Acyl-[acyl-carrier protein]. Acyl-[acyl-carrier protein] + NADP+ <=> trans-2,3-Dehydroacyl-[acyl-carrier protein] + NADPH + H+ (R01404, EC 1.3.1.10). Catalysed by enoyl-[acyl-carrier protein] reductase I: fabI.
  Hexadecanoyl-[acp] + Malonyl-[acyl-carrier protein] => 3-Oxostearoyl-[acp]. Hexadecanoyl-[acp] + Malonyl-[acyl-carrier protein] <=> 3-Oxostearoyl-[acp] + Acyl-carrier protein + CO2 (R07762, EC 2.3.1.179). Catalysed by 3-oxoacyl-[acyl-carrier-protein] synthase II: fabF.
  3-Oxostearoyl-[acp] <=> (3R)-3-Hydroxyoctadecanoyl-[acyl-carrier protein]. 3-Oxostearoyl-[acp] + NADPH + H+ <=> (3R)-3-Hydroxyoctadecanoyl-[acyl-carrier protein] + NADP+ (R07763, EC 1.1.1.100). Catalysed by 3-oxoacyl-[acyl-carrier protein] reductase: fabG.
  (3R)-3-Hydroxyoctadecanoyl-[acyl-carrier protein] <=> (2E)-Octadecenoyl-[acp]. (3R)-3-Hydroxyoctadecanoyl-[acyl-carrier protein] <=> (2E)-Octadecenoyl-[acp] + H2O (R07764, EC 2.3.1.-, 4.2.1.-). Catalysed by 3-hydroxyacyl-[acyl-carrier-protein] dehydratase: fabZ.
  (2E)-Octadecenoyl-[acp] <=> Octadecanoyl-[acyl-carrier protein]. (2E)-Octadecenoyl-[acp] + NADH + H+ <=> Octadecanoyl-[acyl-carrier protein] + NAD+ (R07765, EC 1.3.1.9). Catalysed by enoyl-[acyl-carrier protein] reductase I: fabI; enoyl-[acyl-carrier protein] reductase II: EA652_1137.

[Other genes on the map]
  acpP (EA652_1158): acyl carrier protein [K02078]

This pathway is Fatty acid biosynthesis - Wolbachia endosymbiont of Drosophila ananassae.
KEGG pathway wea00061
Class: Metabolism > Lipid metabolism

[Modules complete in this genome]
  Fatty acid biosynthesis, elongation (M00083)
